Ether lipid metabolism in [Bacteroides] sp. 43 108 (metagenomic species pangenome msp_0646)
Subsystem of Gut microbiome atlas model msp_0646, a genome-scale metabolic model of [Bacteroides] sp. 43 108 (metagenomic species pangenome msp_0646). It holds 3 reactions.
The model file names no subsystems; reactions are grouped by the subsystem or pathway that their identifiers have in BiGG, VMH, KEGG or MetaCyc, so a group may be only a fragment of its pathway.

1. rxn06663, EC 1.1.1.101
   NADPH + H+ + O-Alkylglycerone phosphate -> NADP + 1-Alkyl-sn-glycero-3-phosphate  (cytosol)

2. Acetyl-CoA:1-alkyl-sn-glycero-3-phosphate 2-O-acetyltransferase (rxn06664), EC 2.3.1.51
   Acyl-CoA + 1-Alkyl-sn-glycero-3-phosphate -> CoA + 2-Acyl-1-alkyl-sn-glycero-3-phosphate  (cytosol)

3. Plasmenylethanolamine ethanolamine phosphohydrolase (rxn07258), EC 3.1.4.3
   H2O + H+ + Plasmenylethanolamine -> Phosphoethanolamine + 1-Alkenyl-2-acylglycerol  (cytosol)